Arginine and proline metabolism in Sulfurovum lithotrophicum
Subsystem of KBase model GCF_000987835.1, a genome-scale metabolic model of Sulfurovum lithotrophicum. It holds 18 reactions and 15 genes.
The model file names no subsystems; reactions are grouped by the subsystem or pathway that their identifiers have in BiGG, VMH, KEGG or MetaCyc, so a group may be only a fragment of its pathway.

1. N2-Acetyl-L-ornithine:2-oxoglutarate aminotransferase, EC 2.6.1.11
   2-Oxoglutarate + N-Acetylornithine <-> L-Glutamate + 2-Acetamido-5-oxopentanoate  (cytosol)
   Genes: YH65_RS08110

2. ATP:L-glutamate 5-phosphotransferase, EC 2.7.2.11
   ATP + L-Glutamate <-> ADP + L-Glutamyl 5-phosphate  (cytosol)
   Genes: YH65_RS03175

3. L-glutamate-5-semialdehyde:NADP+ 5-oxidoreductase (phosphorylating), EC 1.2.1.41
   NADPH + H+ + L-Glutamyl 5-phosphate -> NADP + Phosphate + L-Glutamate5-semialdehyde  (cytosol)
   Genes: YH65_RS03280

4. L-glutamate 5-semialdehyde dehydratase (spontaneous)
   L-Glutamate5-semialdehyde -> H2O + H+ + 1-Pyrroline-5-carboxylate  (cytosol)

5. L-Proline:NADP+ 5-oxidoreductase, EC 1.5.1.2
   NADP + L-Proline <-> NADPH + 2 H+ + 1-Pyrroline-5-carboxylate  (cytosol)
   Genes: YH65_RS03275

6. L-Proline:NAD+ 5-oxidoreductase, EC 1.5.1.2
   NAD + L-Proline <-> NADH + 2 H+ + 1-Pyrroline-5-carboxylate  (cytosol)
   Genes: YH65_RS03275

7. Acetyl-CoA:L-glutamate N-acetyltransferase, EC 2.3.1.1
   Acetyl-CoA + L-Glutamate -> CoA + H+ + N-Acetyl-L-glutamate  (cytosol)
   Genes: YH65_RS00850

8. N2-Acetyl-L-ornithine:L-glutamate N-acetyltransferase, EC 2.3.1.35
   L-Glutamate + N-Acetylornithine <-> Ornithine + N-Acetyl-L-glutamate  (cytosol)
   Genes: YH65_RS00850

9. N2-Acetyl-L-ornithine amidohydrolase, EC 3.5.1.14, 3.5.1.16
   H2O + N-Acetylornithine <-> Acetate + Ornithine  (cytosol)
   Genes: YH65_RS04040

10. Carbamoyl-phosphate:L-ornithine carbamoyltransferase, EC 2.1.3.3
   Ornithine + Carbamoylphosphate -> Phosphate + H+ + Citrulline  (cytosol)
   Genes: YH65_RS01750

11. L-ornithine carboxy-lyase (putrescine-forming), EC 4.1.1.17
   Ornithine + H+ -> CO2 + Putrescine  (cytosol)

12. ATP:N-acetyl-L-glutamate 5-phosphotransferase, EC 2.7.2.8
   ATP + N-Acetyl-L-glutamate <-> ADP + n-acetylglutamyl-phosphate  (cytosol)
   Genes: YH65_RS03685

13. N-acetyl-L-glutamate-5-semialdehyde:NADP+ 5-oxidoreductase (phosphrylating), EC 1.2.1.38
   NADPH + H+ + n-acetylglutamyl-phosphate -> NADP + Phosphate + 2-Acetamido-5-oxopentanoate  (cytosol)
   Genes: YH65_RS06530

14. 4-Guanidinobutanamide amidohydrolase, EC 3.5.1.4
   H2O + 4-Guanidinobutanamide -> NH3 + 4-Guanidinobutanoate  (cytosol)
   Genes: YH65_RS01610 and YH65_RS10910

15. L-arginine carboxy-lyase (agmatine-forming), EC 4.1.1.19
   L-Arginine + H+ -> CO2 + Agmatine  (cytosol)
   Genes: YH65_RS06945

16. Agmatine iminohydrolase, EC 3.5.3.12
   H2O + Agmatine -> NH3 + N-Carbamoylputrescine  (cytosol)
   Genes: YH65_RS01615

17. 4-Aminobutyraldehyde:NAD+ oxidoreductase, EC 1.2.1.3
   H2O + NADP + 4-Aminobutanal -> NADPH + 2 H+ + GABA  (cytosol)
   Genes: YH65_RS01010 and YH65_RS09515

18. 4-aminobutanal:NAD+ 1-oxidoreductase, EC 1.2.1.-, 1.2.1.19, 1.2.1.3
   H2O + NAD + 4-Aminobutanal -> NADH + 2 H+ + GABA  (cytosol)
   Genes: YH65_RS01010 and YH65_RS09515

Genes: YH65_RS03175, YH65_RS00850, YH65_RS08110, YH65_RS01610, YH65_RS10910, YH65_RS06945, YH65_RS03685, YH65_RS03275, YH65_RS04040, YH65_RS01010, YH65_RS09515, YH65_RS03280, YH65_RS06530, YH65_RS01615, YH65_RS01750